# De Novo Triacylglycerol Biosynthesis TG(20:5(5Z,8Z,11Z,14Z,17Z)/20:5(5Z,8Z,11Z,14Z,17Z)/22:4(7Z,10Z,13Z,16Z)) (SMP0092209, PW093230)

Organism: Rattus norvegicus
Category: Metabolite Pathway / Metabolic

## Description
A triglyceride (TG, triacylglycerol, TAG, or triacylglyceride) is an ester derived from glycerol and three fatty acids. Triglycerides are the main constituents of body fat in humans and other animals, as well as vegetable fat. They are also present in the blood to enable the bidirectional transference of adipose fat and blood glucose from the liver, and are a major component of human skin oils (Wikipedia). De novo biosynthesis of triglycerides is also known as the phosphatidic acid pathway, and it is mainly associated with the liver and adipose tissue. All membrane-localized enzymes are coloured dark green in the image. First, dihydroxyacetone phosphate (or glycerone phosphate) from glycolysis is used by the cytosolic enzyme glycerol-3-phosphate dehydrogenase [NAD(+)] to synthesize sn-glycerol 3-phosphate. Second, the mitochondrial outer membrane enzyme glycerol-3-phosphate acyltransferase esterifies an acyl-group to the sn-1 position of sn-glycerol 3-phosphate to form 1-acyl-sn-glycerol 3-phosphate (lysophosphatidic acid or LPA). The next three steps are localized to the endoplasmic reticulum membrane. The enzyme 1-acyl-sn-glycerol-3-phosphate acyltransferase converts LPA into phosphatidic acid (1,2-diacyl-sn-glycerol 3-phosphate) by esterifying an acyl-group to the sn-2 position of the glycerol backbone. Next, magnesium-dependent phosphatidate phosphatase catalyzes the conversion of phosphatidic acid into diacylglycerol. Last, the enzyme diacylglycerol O-acyltransferase synthesizes triacylglycerol from diacylglycerol and a fatty acyl-CoA.

## Proteins
Glycerol-3-phosphate dehydrogenase [NAD(+)] (Gpd1l, D3ZAP9); Glycerol-3-phosphate acyltransferase 2, mitochondrial (Gpat2, D3ZI76); 1-acylglycerol-3-phosphate O-acyltransferase 1; Lipin 2; Diacylglycerol O-acyltransferase 1 (Dgat1, Q9ERM3)

## Metabolites
Adrenoyl-CoA; Coenzyme A; DG(20:5(5Z,8Z,11Z,14Z,17Z)/20:5(5Z,8Z,11Z,14Z,17Z)/0:0); Dihydroxyacetone phosphate; Eicosapentaenoyl-CoA; Glycerol 3-phosphate; Hydrogen Ion; LPA(20:5(5Z,8Z,11Z,14Z,17Z)/0:0); NAD; NADH; PA(20:5(5Z,8Z,11Z,14Z,17Z)/20:5(5Z,8Z,11Z,14Z,17Z)); Phosphate; TG(20:5(5Z,8Z,11Z,14Z,17Z)/20:5(5Z,8Z,11Z,14Z,17Z)/22:4(7Z,10Z,13Z,16Z)); Water

## Reactions and transport
1. NADH + Dihydroxyacetone phosphate + Hydrogen Ion => NAD + Glycerol 3-phosphate; catalyst: Glycerol-3-phosphate dehydrogenase [NAD(+)], cytoplasmic (Gpd1l)
2. Eicosapentaenoyl-CoA + Glycerol 3-phosphate => Coenzyme A + LPA(20:5(5Z,8Z,11Z,14Z,17Z)/0:0); catalyst: Glycerol-3-phosphate acyltransferase 2, mitochondrial (Gpat2)
3. Transport: LPA(20:5(5Z,8Z,11Z,14Z,17Z)/0:0) [Mitochondrial Outer Membrane] => LPA(20:5(5Z,8Z,11Z,14Z,17Z)/0:0) [Endoplasmic Reticulum Membrane]
4. Eicosapentaenoyl-CoA + LPA(20:5(5Z,8Z,11Z,14Z,17Z)/0:0) => Coenzyme A + PA(20:5(5Z,8Z,11Z,14Z,17Z)/20:5(5Z,8Z,11Z,14Z,17Z)); catalyst: 1-acylglycerol-3-phosphate O-acyltransferase 1
5. Water + PA(20:5(5Z,8Z,11Z,14Z,17Z)/20:5(5Z,8Z,11Z,14Z,17Z)) => DG(20:5(5Z,8Z,11Z,14Z,17Z)/20:5(5Z,8Z,11Z,14Z,17Z)/0:0) + Phosphate; catalyst: Lipin 2
6. DG(20:5(5Z,8Z,11Z,14Z,17Z)/20:5(5Z,8Z,11Z,14Z,17Z)/0:0) + Adrenoyl-CoA => Coenzyme A + TG(20:5(5Z,8Z,11Z,14Z,17Z)/20:5(5Z,8Z,11Z,14Z,17Z)/22:4(7Z,10Z,13Z,16Z)); catalyst: Diacylglycerol O-acyltransferase (Dgat1)

## Linked pathways
Glycolysis via Dihydroxyacetone phosphate

## References
PMID 15057822, PMID 22673903